Cardiolipin Biosynthesis CL(i-14:0/i-14:0/i-16:0/a-17:0) (SMP0062475, PW063427)

Organism: Homo sapiens
Category: Disease

Summary
Cardiolipin (CL) is an important component of the inner mitochondrial membrane where it constitutes about 20% of the total lipid composition. It is essential for the optimal function of numerous enzymes that are involved in mitochondrial energy metabolism. (Wikipedia) Cardiolipin biosynthesis occurs mainly in the mitochondria, but there also exists an alternative synthesis route for CDP-diacylglycerol that takes place in the endoplasmic reticulum. This second route may supplement this pathway. All membrane-localized enzymes are coloured dark green in the image. First, dihydroxyacetone phosphate (or glycerone phosphate) from glycolysis is used by the cytosolic enzyme glycerol-3-phosphate dehydrogenase [NAD(+)] to synthesize sn-glycerol 3-phosphate. Second, the mitochondrial outer membrane enzyme glycerol-3-phosphate acyltransferase esterifies an acyl-group to the sn-1 position of sn-glycerol 3-phosphate to form 1-acyl-sn-glycerol 3-phosphate (lysophosphatidic acid or LPA). Third, the enzyme 1-acyl-sn-glycerol-3-phosphate acyltransferase converts LPA into phosphatidic acid (PA or 1,2-diacyl-sn-glycerol 3-phosphate) by esterifying an acyl-group to the sn-2 position of the glycerol backbone. PA is then transferred to the inner mitochondrial membrane to continue cardiolipin synthesis. Fourth, magnesium-dependent phosphatidate cytidylyltransferase catalyzes the conversion of PA into CDP-diacylglycerol. Fifth, CDP-diacylglycerol--glycerol-3-phosphate 3-phosphatidyltransferase synthesizes phosphatidylglycerophosphate (PGP). Sixth, phosphatidylglycerophosphatase and protein-tyrosine phosphatase dephosphorylates PGP to form phosphatidylglycerol (PG). Last, cardiolipin synthase catalyzes the synthesis of cardiolipin by transferring a phosphatidyl group from a second CDP-diacylglycerol to PG. It requires a divalent metal cation cofactor. Newly synthesized cardiolipins undergo remodeling, a process carried out by the enzyme tafazzin. A mutated tafazzin gene disrupts this post-synthetic remodeling and causes Barth syndrome (BTHS), an X-linked human disease (PMID: 16973164). BTHS patients seem to lack acyl specificity and consequently, many potential cardiolipin species can exist (PMID: 16226238).

Proteins
Phosphatidate cytidylyltransferase 2 (CDS2, O95674); Cardiolipin synthase (CRLS1, Q9UJA2); CDP-diacylglycerol--glycerol-3-phosphate 3-phosphatidyltransferase, mitochondrial (PGS1, Q32NB8); Glycerol-3-phosphate acyltransferase 1, mitochondrial (GPAM, Q9HCL2); Glycerol-3-phosphate dehydrogenase [NAD(+)], cytoplasmic (GPD1, P21695); Phosphatidylglycerophosphatase and protein-tyrosine phosphatase 1 (PTPMT1, Q8WUK0); 1-acyl-sn-glycerol-3-phosphate acyltransferase epsilon (AGPAT5, Q9NUQ2)

Metabolites
CDP-DG(i-14:0/i-14:0); CDP-DG(i-16:0/a-17:0); CL(i-14:0/i-14:0/i-16:0/a-17:0); Coenzyme A; Cytidine monophosphate; Cytidine triphosphate; Dihydroxyacetone phosphate; Glycerol 3-phosphate; Hydrogen Ion; Isotetradecanoyl-CoA; LPA(i-14:0/0:0); NAD; NADH; PA(i-14:0/i-14:0); PG(i-14:0/i-14:0); PGP(i-14:0/i-14:0); Phosphate; Pyrophosphate; Water

Steps
1. NADH + Dihydroxyacetone phosphate + Hydrogen Ion => NAD + Glycerol 3-phosphate; catalyst: Glycerol-3-phosphate dehydrogenase [NAD(+)], cytoplasmic (GPD1)
2. Isotetradecanoyl-CoA + Glycerol 3-phosphate => Coenzyme A + LPA(i-14:0/0:0); catalyst: Glycerol-3-phosphate acyltransferase 1, mitochondrial (GPAM)
3. LPA(i-14:0/0:0) + Isotetradecanoyl-CoA => Coenzyme A + PA(i-14:0/i-14:0); catalyst: 1-acyl-sn-glycerol-3-phosphate acyltransferase epsilon (AGPAT5)
4. PA(i-14:0/i-14:0) + Cytidine triphosphate => CDP-DG(i-14:0/i-14:0) + Pyrophosphate; catalyst: Phosphatidate cytidylyltransferase 2 (CDS2); EC 2.7.7.41
5. CDP-DG(i-14:0/i-14:0) + Glycerol 3-phosphate => Cytidine monophosphate + PGP(i-14:0/i-14:0); catalyst: CDP-diacylglycerol--glycerol-3-phosphate 3-phosphatidyltransferase, mitochondrial (PGS1); EC 2.7.8.5
6. PGP(i-14:0/i-14:0) + Water => PG(i-14:0/i-14:0) + Phosphate; catalyst: Phosphatidylglycerophosphatase and protein-tyrosine phosphatase 1 (PTPMT1)
7. PG(i-14:0/i-14:0) + CDP-DG(i-16:0/a-17:0) => Cytidine monophosphate + CL(i-14:0/i-14:0/i-16:0/a-17:0); catalyst: Cardiolipin synthase (CRLS1)

Linked pathways
Glycolysis via Dihydroxyacetone phosphate

References
PMID 16678169, PMID 21173190, PMID 22409430, PMID 18238778, PMID 16460752, PMID 24549054, PMID 7772607, PMID 14702039, PMID 17974005